Cecum.out.p_ctg.gfa.seq.fa.len.circular.fa.009 (ParkinsonLab/ChickenGIT_modeling): inosine 5'-phosphate degradation
Organism: an organism or community that the file does not name
11 reactions and 2 genes.

- Phosphate + Adenosine <-> Ribose 1-phosphate + Adenine in the cytosol. Adenosine:phosphate alpha-D-ribosyltransferase (EC 2.4.2.1), encoded by Cecum_out_p_ctg_gfa_seq_fa_len_circular__1097919_1097203. KEGG R01561; MetaNetX MNXR103343.
- Phosphate + Deoxyadenosine <-> Adenine + deoxyribose-1-phosphate in the cytosol. Deoxyadenosine:orthophosphate ribosyltransferase (EC 2.4.2.1), encoded by Cecum_out_p_ctg_gfa_seq_fa_len_circular__1097919_1097203. KEGG R02557; MetaNetX MNXR103344.
- Phosphate + Deoxyguanosine <-> deoxyribose-1-phosphate + Guanine in the cytosol. Deoxyguanosine:orthophosphate ribosyltransferase (EC 2.4.2.2, 2.4.2.4), encoded by Cecum_out_p_ctg_gfa_seq_fa_len_circular__1097919_1097203 or Cecum_out_p_ctg_gfa_seq_fa_len_circular__987183_988376. KEGG R01969; MetaNetX MNXR103346.
- Phosphate + Guanosine <-> Ribose 1-phosphate + Guanine in the cytosol. guanosine:phosphate alpha-D-ribosyltransferase (EC 2.4.2.1), encoded by Cecum_out_p_ctg_gfa_seq_fa_len_circular__1097919_1097203. KEGG R02147; MetaNetX MNXR103345.
- Phosphate + Inosine <-> Ribose 1-phosphate + HYXN in the cytosol. inosine:phosphate alpha-D-ribosyltransferase (EC 2.4.2.1), encoded by Cecum_out_p_ctg_gfa_seq_fa_len_circular__1097919_1097203. KEGG R01863; MetaNetX MNXR103347.
- Phosphate + Deoxyinosine <-> deoxyribose-1-phosphate + HYXN in the cytosol. Deoxyinosine:orthophosphate ribosyltransferase (EC 2.4.2.2, 2.4.2.4), encoded by Cecum_out_p_ctg_gfa_seq_fa_len_circular__1097919_1097203 or Cecum_out_p_ctg_gfa_seq_fa_len_circular__987183_988376. KEGG R02748; MetaNetX MNXR103348.
- Phosphate + Deoxyuridine <-> Uracil + deoxyribose-1-phosphate in the cytosol. deoxyuridine:orthophosphate 2-deoxy-D-ribosyltransferase (EC 2.4.2.2, 2.4.2.4), encoded by Cecum_out_p_ctg_gfa_seq_fa_len_circular__1097919_1097203 or Cecum_out_p_ctg_gfa_seq_fa_len_circular__987183_988376. KEGG R02484; MetaNetX MNXR97818.
- Phosphate + Nebularine <-> Ribose 1-phosphate + Purine in the cytosol. purine-nucleoside:phosphate ribosyltransferase (EC 2.4.2.1), encoded by Cecum_out_p_ctg_gfa_seq_fa_len_circular__1097919_1097203. KEGG R08368; MetaNetX MNXR103350.
- Phosphate + N-Ribosylnicotinamide -> H+ + Ribose 1-phosphate + Nicotinamide in the cytosol. N-Ribosylnicotinamide:orthophosphate ribosyltransferase (EC 2.4.2.1), encoded by Cecum_out_p_ctg_gfa_seq_fa_len_circular__1097919_1097203. KEGG R02294; MetaNetX MNXR103048.
- Phosphate + Nicotinate D-ribonucleoside -> H+ + Ribose 1-phosphate + Niacin in the cytosol. Nicotinate D-ribonucleoside:orthophosphate ribosyltransferase (EC 2.4.2.1), encoded by Cecum_out_p_ctg_gfa_seq_fa_len_circular__1097919_1097203. KEGG R02295; MetaNetX MNXR102011.
- Phosphate + Xanthosine -> Ribose 1-phosphate + XAN in the cytosol. Xanthosine:orthophosphate ribosyltransferase (EC 2.4.2.1), encoded by Cecum_out_p_ctg_gfa_seq_fa_len_circular__1097919_1097203. KEGG R02297; MetaNetX MNXR103349.